One subsystem of Lactobacillus rhamnosus strain WQ2 (Tjmoutinho/Lactobacillus), a genome-scale metabolic model of Lacticaseibacillus rhamnosus: 8 reactions and 11 genes.
The model file names no subsystems; reactions are grouped by the subsystem or pathway that their identifiers have in BiGG, VMH, KEGG or MetaCyc, so a group may be only a fragment of its pathway.

1. (S)-2-Methyl-3-oxopropanoyl-CoA:pyruvate carboxyltransferase, EC 2.1.3.1
   Pyruvate + D-methylmalonyl-CoA <-> Oxaloacetate + Propionyl-CoA  (cytosol)
   Genes: 47715_._249_._peg_._1040

2. Malonyl-CoA:pyruvate carboxytransferase, EC 2.1.3.1
   Pyruvate + Malonyl-CoA <-> Acetyl-CoA + Oxaloacetate  (cytosol)
   Genes: 47715_._249_._peg_._1040

3. propanoyl-CoA:formate C-propanoyltransferase, EC 2.3.1.-, 2.3.1.54
   CoA + 2-Oxobutyrate <-> Formate + Propionyl-CoA  (cytosol)
   Genes: 47715_._249_._peg_._1001

4. propanoyl-CoA:phosphate propanoyltransferase, EC 2.3.1.-, 2.3.1.222, 2.3.1.8
   Phosphate + Propionyl-CoA <-> CoA + Propionyl phosphate  (cytosol)
   Genes: 47715_._249_._peg_._505

5. ATP:propanoate phosphotransferase, EC 2.7.2.1, 2.7.2.15
   ATP + Propionate <-> ADP + Propionyl phosphate  (cytosol)
   Genes: 47715_._249_._peg_._1799 or 47715_._249_._peg_._2800

6. 3-oxopropanoate:NADP+ oxidoreductase (CoA-malonylating), EC 1.2.1.-, 1.2.1.18, 1.2.1.75
   NADP + CoA + 3-Oxopropanoate <-> NADPH + H+ + Malonyl-CoA  (cytosol)
   Genes: 47715_._249_._peg_._2719

7. (S)-Methylmalonyl-CoA hydrolase, EC 3.1.2.17
   H2O + D-methylmalonyl-CoA <-> CoA + H+ + Methylmalonate  (cytosol)
   Genes: 47715_._249_._peg_._1585

8. 2-Hydroxybutyrate:NAD+ oxidoreductase, EC 1.1.1.27
   NAD + 2-Hydroxybutyrate <-> NADH + H+ + 2-Oxobutyrate  (cytosol)
   Genes: 47715_._249_._peg_._149 or 47715_._249_._peg_._2142 or 47715_._249_._peg_._2214 or 47715_._249_._peg_._903

Subsystem: Propanoate metabolism